EMBL GEMs Pseudomonas otitidis DSM 17224: Cell Envelope Biosynthesis
Organism: Pseudomonas otitidis DSM 17224
130 reactions and 60 genes.
The model file names no subsystems; reactions are grouped by the subsystem or pathway that their identifiers have in BiGG, VMH, KEGG or MetaCyc, so a group may be only a fragment of its pathway.

1. 3-oxoacyl-[acyl-carrier-protein] reductase (n-C4:0) (3OAR40), EC 1.1.1.100
   Acetoacetyl-ACP + H+ + NADPH ⇌ (3R)-3-Hydroxyacyl-[acyl-carrier protein] + NADP+  (cytosol)
   Genes: PotMrB4_RS06385 [WP_044409491_1] or fabG [WP_044412409_1] or WP_074968329.1 or WP_074968492.1 or WP_074970221.1 or WP_074971778.1

2. 3-hydroxyacyl-[acyl-carrier-protein] dehydratase (n-C4:0) (3HAD40), EC 4.2.1.58
   (3R)-3-Hydroxyacyl-[acyl-carrier protein] → But-2-enoyl-[acyl-carrier protein] + H2O  (cytosol)
   Genes: fabA [WP_044413996_1] or fabZ [WP_044414358_1]

3. Enoyl-[acyl-carrier-protein] reductase (NADH) (n-C4:0) (EAR40x), EC 2.3.1.-
   But-2-enoyl-[acyl-carrier protein] + H+ + NADH → Butyryl-ACP (n-C4:0ACP) + NAD+  (cytosol)
   Genes: WP_074967654.1 or WP_074968209.1

4. 3-oxoacyl-[acyl-carrier-protein] synthase (n-C6:0) (3OAS60), EC 2.3.1.86
   Butyryl-ACP (n-C4:0ACP) + H+ + Malonyl-[acyl-carrier protein] → 3-Oxohexanoyl-[acyl-carrier protein] + Acyl carrier protein + CO2  (cytosol)
   Genes: PotMrB4_RS26070 [WP_044406764_1] or fabF [WP_044412403_1] or WP_074969117.1 or fabB [WP_074972506_1] or WP_074974133.1

5. 3-oxoacyl-[acyl-carrier-protein] reductase (n-C6:0) (3OAR60), EC 2.3.1.86
   3-Oxohexanoyl-[acyl-carrier protein] + H+ + NADPH ⇌ (R)-3-Hydroxyhexanoyl-[acyl-carrier protein] + NADP+  (cytosol)
   Genes: PotMrB4_RS06385 [WP_044409491_1] or fabG [WP_044412409_1] or WP_074968329.1 or WP_074968492.1 or WP_074970221.1 or WP_074971778.1

6. 3-hydroxyacyl-[acyl-carrier-protein] dehydratase (n-C6:0) (3HAD60), EC 4.2.1.59
   (R)-3-Hydroxyhexanoyl-[acyl-carrier protein] → H2O + Trans-Hex-2-enoyl-[acyl-carrier protein]  (cytosol)
   Genes: fabA [WP_044413996_1] or fabZ [WP_044414358_1]

7. Enoyl-[acyl-carrier-protein] reductase (NADH) (n-C6:0) (EAR60x), EC 2.3.1.-
   H+ + NADH + Trans-Hex-2-enoyl-[acyl-carrier protein] → Hexanoyl-ACP (n-C6:0ACP) + NAD+  (cytosol)
   Genes: WP_074967654.1 or WP_074968209.1

8. 3-oxoacyl-[acyl-carrier-protein] synthase (n-C8:0) (3OAS80), EC 2.3.1.86
   H+ + Hexanoyl-ACP (n-C6:0ACP) + Malonyl-[acyl-carrier protein] → 3-Oxooctanoyl-[acyl-carrier protein] + Acyl carrier protein + CO2  (cytosol)
   Genes: PotMrB4_RS26070 [WP_044406764_1] or fabF [WP_044412403_1] or WP_074969117.1 or fabB [WP_074972506_1] or WP_074974133.1

9. 3-oxoacyl-[acyl-carrier-protein] reductase (n-C8:0) (3OAR80), EC 2.3.1.86
   3-Oxooctanoyl-[acyl-carrier protein] + H+ + NADPH ⇌ (R)-3-Hydroxyoctanoyl-[acyl-carrier protein] + NADP+  (cytosol)
   Genes: PotMrB4_RS06385 [WP_044409491_1] or fabG [WP_044412409_1] or WP_074968329.1 or WP_074968492.1 or WP_074970221.1 or WP_074971778.1

10. 3-hydroxyacyl-[acyl-carrier-protein] dehydratase (n-C8:0) (3HAD80), EC 4.2.1.59
   (R)-3-Hydroxyoctanoyl-[acyl-carrier protein] → H2O + Trans-Oct-2-enoyl-[acyl-carrier protein]  (cytosol)
   Genes: fabA [WP_044413996_1] or fabZ [WP_044414358_1]

11. Enoyl-[acyl-carrier-protein] reductase (NADH) (n-C8:0) (EAR80x), EC 2.3.1.-
   H+ + NADH + Trans-Oct-2-enoyl-[acyl-carrier protein] → NAD+ + Octanoyl-ACP (n-C8:0ACP)  (cytosol)
   Genes: WP_074967654.1 or WP_074968209.1

12. 3-oxoacyl-[acyl-carrier-protein] synthase (n-C10:0) (3OAS100), EC 2.3.1.86
   H+ + Malonyl-[acyl-carrier protein] + Octanoyl-ACP (n-C8:0ACP) → 3-Oxodecanoyl-[acyl-carrier protein] + Acyl carrier protein + CO2  (cytosol)
   Genes: PotMrB4_RS26070 [WP_044406764_1] or fabF [WP_044412403_1] or WP_074969117.1 or fabB [WP_074972506_1] or WP_074974133.1

13. 3-oxoacyl-[acyl-carrier-protein] reductase (n-C10:0) (3OAR100), EC 2.3.1.86
   3-Oxodecanoyl-[acyl-carrier protein] + H+ + NADPH ⇌ (R)-3-Hydroxydecanoyl-[acyl-carrier protein] + NADP+  (cytosol)
   Genes: PotMrB4_RS06385 [WP_044409491_1] or fabG [WP_044412409_1] or WP_074968329.1 or WP_074968492.1 or WP_074970221.1 or WP_074971778.1

14. 3-hydroxyacyl-[acyl-carrier-protein] dehydratase (n-C10:0) (3HAD100), EC 4.2.1.59
   (R)-3-Hydroxydecanoyl-[acyl-carrier protein] → H2O + Trans-Dec-2-enoyl-[acyl-carrier protein]  (cytosol)
   Genes: fabA [WP_044413996_1] or fabZ [WP_044414358_1]

15. Enoyl-[acyl-carrier-protein] reductase (NADH) (n-C10:0) (EAR100x), EC 2.3.1.-
   H+ + NADH + Trans-Dec-2-enoyl-[acyl-carrier protein] → Decanoyl-ACP (n-C10:0ACP) + NAD+  (cytosol)
   Genes: WP_074967654.1 or WP_074968209.1

16. 3-oxoacyl-[acyl-carrier-protein] synthase (n-C12:0) (3OAS120), EC 2.3.1.86
   Decanoyl-ACP (n-C10:0ACP) + H+ + Malonyl-[acyl-carrier protein] → 3-Oxododecanoyl-[acyl-carrier protein] + Acyl carrier protein + CO2  (cytosol)
   Genes: PotMrB4_RS26070 [WP_044406764_1] or fabF [WP_044412403_1] or WP_074969117.1 or fabB [WP_074972506_1] or WP_074974133.1

17. 3-oxoacyl-[acyl-carrier-protein] reductase (n-C12:0) (3OAR120), EC 2.3.1.86
   3-Oxododecanoyl-[acyl-carrier protein] + H+ + NADPH ⇌ (R)-3-Hydroxydodecanoyl-[acyl-carrier protein] + NADP+  (cytosol)
   Genes: PotMrB4_RS06385 [WP_044409491_1] or fabG [WP_044412409_1] or WP_074968329.1 or WP_074968492.1 or WP_074970221.1 or WP_074971778.1

18. 3-hydroxyacyl-[acyl-carrier-protein] dehydratase (n-C12:0) (3HAD120), EC 4.2.1.59
   (R)-3-Hydroxydodecanoyl-[acyl-carrier protein] → H2O + Trans-Dodec-2-enoyl-[acyl-carrier protein]  (cytosol)
   Genes: fabA [WP_044413996_1] or fabZ [WP_044414358_1]

19. Enoyl-[acyl-carrier-protein] reductase (NADH) (n-C12:0) (EAR120x), EC 2.3.1.-
   H+ + NADH + Trans-Dodec-2-enoyl-[acyl-carrier protein] → Dodecanoyl-ACP (n-C12:0ACP) + NAD+  (cytosol)
   Genes: WP_074967654.1 or WP_074968209.1

20. 3-oxoacyl-[acyl-carrier-protein] synthase (n-C14:0) (3OAS140), EC 2.3.1.86
   Dodecanoyl-ACP (n-C12:0ACP) + H+ + Malonyl-[acyl-carrier protein] → 3-Oxotetradecanoyl-[acyl-carrier protein] + Acyl carrier protein + CO2  (cytosol)
   Genes: PotMrB4_RS26070 [WP_044406764_1] or fabF [WP_044412403_1] or WP_074969117.1 or fabB [WP_074972506_1] or WP_074974133.1

21. 3-oxoacyl-[acyl-carrier-protein] reductase (n-C14:0) (3OAR140), EC 2.3.1.86
   3-Oxotetradecanoyl-[acyl-carrier protein] + H+ + NADPH ⇌ (R)-3-Hydroxytetradecanoyl-[acyl-carrier protein] + NADP+  (cytosol)
   Genes: PotMrB4_RS06385 [WP_044409491_1] or fabG [WP_044412409_1] or WP_074968329.1 or WP_074968492.1 or WP_074970221.1 or WP_074971778.1

22. 3-hydroxyacyl-[acyl-carrier-protein] dehydratase (n-C14:0) (3HAD140), EC 4.2.1.59
   (R)-3-Hydroxytetradecanoyl-[acyl-carrier protein] → H2O + Trans-Tetradec-2-enoyl-[acyl-carrier protein]  (cytosol)
   Genes: fabA [WP_044413996_1] or fabZ [WP_044414358_1]

23. Enoyl-[acyl-carrier-protein] reductase (NADH) (n-C14:0) (EAR140x), EC 2.3.1.-
   H+ + NADH + Trans-Tetradec-2-enoyl-[acyl-carrier protein] → Myristoyl-ACP (n-C14:0ACP) + NAD+  (cytosol)
   Genes: WP_074967654.1 or WP_074968209.1

24. 3-oxoacyl-[acyl-carrier-protein] synthase (n-C16:0) (3OAS160), EC 2.3.1.86
   H+ + Malonyl-[acyl-carrier protein] + Myristoyl-ACP (n-C14:0ACP) → 3-Oxohexadecanoyl-[acyl-carrier protein] + Acyl carrier protein + CO2  (cytosol)
   Genes: PotMrB4_RS26070 [WP_044406764_1] or fabF [WP_044412403_1] or WP_074969117.1 or fabB [WP_074972506_1] or WP_074974133.1

25. 3-oxoacyl-[acyl-carrier-protein] reductase (n-C16:0) (3OAR160), EC 2.3.1.86
   3-Oxohexadecanoyl-[acyl-carrier protein] + H+ + NADPH ⇌ R-3-hydroxypalmitoyl-[acyl-carrier protein] + NADP+  (cytosol)
   Genes: PotMrB4_RS06385 [WP_044409491_1] or fabG [WP_044412409_1] or WP_074968329.1 or WP_074968492.1 or WP_074970221.1 or WP_074971778.1

26. 3-hydroxyacyl-[acyl-carrier-protein] dehydratase (n-C16:0) (3HAD160), EC 4.2.1.59
   R-3-hydroxypalmitoyl-[acyl-carrier protein] → H2O + Trans-Hexadec-2-enoyl-[acyl-carrier protein]  (cytosol)
   Genes: fabA [WP_044413996_1] or fabZ [WP_044414358_1]

27. Enoyl-[acyl-carrier-protein] reductase (NADH) (n-C16:0) (EAR160x), EC 1.3.1.9
   H+ + NADH + Trans-Hexadec-2-enoyl-[acyl-carrier protein] → NAD+ + Palmitoyl-ACP (n-C16:0ACP)  (cytosol)
   Genes: WP_074967654.1 or WP_074968209.1

28. 3-oxoacyl-[acyl-carrier-protein] synthase (n-C18:0) (3OAS180), EC 2.3.1.41
   H+ + Malonyl-[acyl-carrier protein] + Palmitoyl-ACP (n-C16:0ACP) → 3-Oxooctadecanoyl-[acyl-carrier protein] + Acyl carrier protein + CO2  (cytosol)
   Genes: PotMrB4_RS26070 [WP_044406764_1] or WP_074969117.1 or fabB [WP_074972506_1] or WP_074974133.1

29. 3-oxoacyl-[acyl-carrier-protein] reductase (n-C18:0) (3OAR180), EC 1.1.1.100
   3-Oxooctadecanoyl-[acyl-carrier protein] + H+ + NADPH ⇌ (R)-3-Hydroxyoctadecanoyl-[acyl-carrier protein] + NADP+  (cytosol)
   Genes: PotMrB4_RS06385 [WP_044409491_1] or fabG [WP_044412409_1] or WP_074968329.1 or WP_074968492.1 or WP_074970221.1 or WP_074971778.1

30. 3-hydroxyacyl-[acyl-carrier-protein] dehydratase (n-C18:0) (3HAD180), EC 4.2.1.61
   (R)-3-Hydroxyoctadecanoyl-[acyl-carrier protein] → H2O + Trans-octadec-2-enoyl-[acyl-carrier protein]  (cytosol)
   Genes: fabA [WP_044413996_1] or fabZ [WP_044414358_1]

31. Enoyl-[acyl-carrier-protein] reductase (NADH) (n-C18:0) (EAR180x), EC 1.3.1.9
   H+ + NADH + Trans-octadec-2-enoyl-[acyl-carrier protein] → NAD+ + Octadecanoyl-ACP (n-C18:0ACP)  (cytosol)
   Genes: WP_074967654.1 or WP_074968209.1

32. Enoyl-[acyl-carrier-protein] reductase (NADPH) (n-C18:0) (EAR180y), EC 1.3.1.10
   H+ + NADPH + Trans-octadec-2-enoyl-[acyl-carrier protein] → NADP+ + Octadecanoyl-ACP (n-C18:0ACP)  (cytosol)
   Genes: WP_074968209.1

33. Acyl-[acyl-carrier-protein] synthetase (n-C14:0) (AACPS1), EC 6.2.1.20
   Acyl carrier protein + ATP + Tetradecanoate (n-C14:0) → AMP + Myristoyl-ACP (n-C14:0ACP) + Diphosphate  (cytosol)
   Genes: WP_074968947.1 or WP_074973867.1

34. Fatty-acyl-ACP hydrolase (FA140ACPHi), EC 3.1.2.14
   H2O + Myristoyl-ACP (n-C14:0ACP) → Acyl carrier protein + H+ + Tetradecanoate (n-C14:0)  (cytosol)
   Genes: WP_044409415.1

35. Acyl-[acyl-carrier-protein] synthetase  (n-C14:1) (AACPS2), EC 6.2.1.20
   Acyl carrier protein + ATP + Tetradecenoate (n-C14:1) → AMP + Diphosphate + Cis-tetradec-7-enoyl-[acyl-carrier protein] (n-C14:1)  (cytosol)
   Genes: WP_074968947.1 or WP_074973867.1

36. 3-oxoacyl-[acyl-carrier-protein] synthase (n-C16:1) (3OAS161), EC 2.3.1.41
   H+ + Malonyl-[acyl-carrier protein] + Cis-tetradec-7-enoyl-[acyl-carrier protein] (n-C14:1) → 3-oxo-cis-palm-9-eoyl-[acyl-carrier protein] + Acyl carrier protein + CO2  (cytosol)
   Genes: PotMrB4_RS26070 [WP_044406764_1] or WP_074969117.1 or fabB [WP_074972506_1] or WP_074974133.1

37. 3-oxoacyl-[acyl-carrier-protein] reductase (n-C16:1) (3OAR161), EC 1.1.1.100
   3-oxo-cis-palm-9-eoyl-[acyl-carrier protein] + H+ + NADPH → (R)-3-hydroxy-cis-palm-9-eoyl-[acyl-carrier protein] + NADP+  (cytosol)
   Genes: PotMrB4_RS06385 [WP_044409491_1] or fabG [WP_044412409_1] or WP_074968329.1 or WP_074968492.1 or WP_074970221.1 or WP_074971778.1

38. 3-hydroxyacyl-[acyl-carrier-protein] dehydratase (n-C16:1) (3HAD161), EC 4.2.1.61
   (R)-3-hydroxy-cis-palm-9-eoyl-[acyl-carrier protein] → H2O + Trans-3-cis-9-palmitoleoyl-[acyl-carrier protein]  (cytosol)
   Genes: fabA [WP_044413996_1] or fabZ [WP_044414358_1]

39. Enoyl-[acyl-carrier-protein] reductase (NADH) (n-C16:1) (EAR161x), EC 1.3.1.9
   H+ + NADH + Trans-3-cis-9-palmitoleoyl-[acyl-carrier protein] → Cis-hexadec-9-enoyl-[acyl-carrier protein] (n-C16:1) + NAD+  (cytosol)
   Genes: WP_074967654.1 or WP_074968209.1

40. 3-oxoacyl-[acyl-carrier-protein] synthase (n-C18:1) (3OAS181), EC 2.3.1.179
   H+ + Cis-hexadec-9-enoyl-[acyl-carrier protein] (n-C16:1) + Malonyl-[acyl-carrier protein] → 3-oxo-cis-vacc-11-enoyl-[acyl-carrier protein] + Acyl carrier protein + CO2  (cytosol)
   Genes: PotMrB4_RS26070 [WP_044406764_1] or WP_074969117.1 or fabB [WP_074972506_1] or WP_074974133.1

41. 3-oxoacyl-[acyl-carrier-protein] reductase (n-C18:1) (3OAR181), EC 1.1.1.100
   3-oxo-cis-vacc-11-enoyl-[acyl-carrier protein] + H+ + NADPH → (R)-3-hydroxy-cis-vacc-11-enoyl-[acyl-carrier protein] + NADP+  (cytosol)
   Genes: PotMrB4_RS06385 [WP_044409491_1] or fabG [WP_044412409_1] or WP_074968329.1 or WP_074968492.1 or WP_074970221.1 or WP_074971778.1

42. 3-hydroxyacyl-[acyl-carrier-protein] dehydratase (n-C18:1) (3HAD181), EC 4.2.1.61
   (R)-3-hydroxy-cis-vacc-11-enoyl-[acyl-carrier protein] → H2O + Trans-3-cis-11-vacceoyl-[acyl-carrier protein]  (cytosol)
   Genes: fabA [WP_044413996_1] or fabZ [WP_044414358_1]

43. Enoyl-[acyl-carrier-protein] reductase (NADH) (n-C18:1) (EAR181x), EC 1.3.1.9
   H+ + NADH + Trans-3-cis-11-vacceoyl-[acyl-carrier protein] → NAD+ + Cis-octadec-11-enoyl-[acyl-carrier protein] (n-C18:1)  (cytosol)
   Genes: WP_074967654.1 or WP_074968209.1

44. Enoyl-[acyl-carrier-protein] reductase (NADPH) (n-C18:1) (EAR181y), EC 1.3.1.10
   H+ + NADPH + Trans-3-cis-11-vacceoyl-[acyl-carrier protein] → NADP+ + Cis-octadec-11-enoyl-[acyl-carrier protein] (n-C18:1)  (cytosol)
   Genes: WP_074968209.1

45. Acyl-[acyl-carrier-protein] synthetase  (n-C16:0) (AACPS3), EC 6.2.1.20
   Acyl carrier protein + ATP + Hexadecanoate (n-C16:0) → AMP + Palmitoyl-ACP (n-C16:0ACP) + Diphosphate  (cytosol)
   Genes: WP_074968947.1 or WP_074973867.1

46. Fatty-acyl-ACP hydrolase (FA160ACPHi), EC 3.1.2.14
   H2O + Palmitoyl-ACP (n-C16:0ACP) → Acyl carrier protein + H+ + Hexadecanoate (n-C16:0)  (cytosol)
   Genes: WP_044409415.1

47. Acyl-[acyl-carrier-protein] synthetase  (n-C16:1) (AACPS4)
   Acyl carrier protein + ATP + Hexadecenoate (n-C16:1) → AMP + Cis-hexadec-9-enoyl-[acyl-carrier protein] (n-C16:1) + Diphosphate  (cytosol)
   Genes: WP_074968947.1 or WP_074973867.1

48. Fatty-acyl-ACP hydrolase (FA161ACPHi), EC 3.1.2.14
   H2O + Cis-hexadec-9-enoyl-[acyl-carrier protein] (n-C16:1) → Acyl carrier protein + H+ + Hexadecenoate (n-C16:1)  (cytosol)
   Genes: WP_044409415.1

49. Acyl-[acyl-carrier-protein] synthetase  (n-C18:1) (AACPS5)
   Acyl carrier protein + ATP + Octadecenoate (n-C18:1) → AMP + Cis-octadec-11-enoyl-[acyl-carrier protein] (n-C18:1) + Diphosphate  (cytosol)
   Genes: WP_074968947.1 or WP_074973867.1

50. Acyl-[acyl-carrier-protein] synthetase  (n-C18:0) (AACPS6), EC 6.2.1.20
   Acyl carrier protein + ATP + Octadecanoate (n-C18:0) → AMP + Octadecanoyl-ACP (n-C18:0ACP) + Diphosphate  (cytosol)
   Genes: WP_074968947.1 or WP_074973867.1

51. Acyl-[acyl-carrier-protein] synthetase  (n-C12:0) (AACPS7), EC 6.2.1.
   Acyl carrier protein + ATP + Dodecanoate (n-C12:0) → AMP + Dodecanoyl-ACP (n-C12:0ACP) + Diphosphate  (cytosol)
   Genes: WP_074968947.1 or WP_074973867.1

52. Fatty-acyl-ACP hydrolase (FA120ACPHi), EC 3.1.2.21
   Dodecanoyl-ACP (n-C12:0ACP) + H2O → Acyl carrier protein + Dodecanoate (n-C12:0) + H+  (cytosol)
   Genes: WP_044409415.1

53. Acyl-[acyl-carrier-protein] synthetase  (n-C10:0) (AACPS8), EC 6.2.1.20
   Acyl carrier protein + ATP + Decanoate (n-C10:0) → AMP + Decanoyl-ACP (n-C10:0ACP) + Diphosphate  (cytosol)
   Genes: WP_074968947.1 or WP_074973867.1

54. Fatty-acyl-ACP hydrolase (FA100ACPHi), EC 3.1.2.21
   Decanoyl-ACP (n-C10:0ACP) + H2O → Acyl carrier protein + Decanoate (n-C10:0) + H+  (cytosol)
   Genes: WP_044409415.1

55. Acyl-[acyl-carrier-protein] synthetase  (n-C8:0) (AACPS9), EC 6.2.1.
   Acyl carrier protein + ATP + Octanoate (n-C8:0) → AMP + Octanoyl-ACP (n-C8:0ACP) + Diphosphate  (cytosol)
   Genes: WP_074968947.1 or WP_074973867.1

56. Fatty-acyl-ACP hydrolase (FA80ACPHi), EC 3.1.2.21
   H2O + Octanoyl-ACP (n-C8:0ACP) → Acyl carrier protein + H+ + Octanoate (n-C8:0)  (cytosol)
   Genes: WP_044409415.1

57. Enoyl-[acyl-carrier-protein] reductase (NADPH) (n-C16:1) (EAR161y), EC 1.3.1.10
   H+ + NADPH + Trans-3-cis-9-palmitoleoyl-[acyl-carrier protein] → Cis-hexadec-9-enoyl-[acyl-carrier protein] (n-C16:1) + NADP+  (cytosol)
   Genes: WP_074968209.1

58. Fatty-acyl-ACP hydrolase (FA141ACPHi), EC 3.1.2.14
   H2O + Cis-tetradec-7-enoyl-[acyl-carrier protein] (n-C14:1) → Acyl carrier protein + H+ + Tetradecenoate (n-C14:1)  (cytosol)
   Genes: WP_044409415.1

59. Enoyl-[acyl-carrier-protein] reductase (NADPH) (n-C16:0) (EAR160y), EC 1.3.1.10
   H+ + NADPH + Trans-Hexadec-2-enoyl-[acyl-carrier protein] → NADP+ + Palmitoyl-ACP (n-C16:0ACP)  (cytosol)
   Genes: WP_074968209.1

60. Enoyl-[acyl-carrier-protein] reductase (NADPH) (n-C14:0) (EAR140y), EC 2.3.1.86
   H+ + NADPH + Trans-Tetradec-2-enoyl-[acyl-carrier protein] → Myristoyl-ACP (n-C14:0ACP) + NADP+  (cytosol)
   Genes: WP_074968209.1

61. Enoyl-[acyl-carrier-protein] reductase (NADPH) (n-C12:0) (EAR120y), EC 2.3.1.86
   H+ + NADPH + Trans-Dodec-2-enoyl-[acyl-carrier protein] → Dodecanoyl-ACP (n-C12:0ACP) + NADP+  (cytosol)
   Genes: WP_074968209.1

62. Enoyl-[acyl-carrier-protein] reductase (NADPH) (n-C10:0) (EAR100y), EC 2.3.1.86
   H+ + NADPH + Trans-Dec-2-enoyl-[acyl-carrier protein] → Decanoyl-ACP (n-C10:0ACP) + NADP+  (cytosol)
   Genes: WP_074968209.1

63. Trans-2-decenoyl-ACP isomerase (T2DECAI)
   Trans-Dec-2-enoyl-[acyl-carrier protein] ⇌ Cis-dec-3-enoyl-[acyl-carrier protein] (n-C10:1)  (cytosol)
   Genes: fabA [WP_044413996_1]

64. 3-oxoacyl-[acyl-carrier-protein] synthase (n-C12:1) (3OAS121), EC 2.3.1.41
   Cis-dec-3-enoyl-[acyl-carrier protein] (n-C10:1) + H+ + Malonyl-[acyl-carrier protein] → 3-oxo-cis-dodec-5-enoyl-[acyl-carrier protein] + Acyl carrier protein + CO2  (cytosol)
   Genes: PotMrB4_RS26070 [WP_044406764_1] or WP_074969117.1 or fabB [WP_074972506_1] or WP_074974133.1

65. 3-oxoacyl-[acyl-carrier-protein] reductase (n-C12:1) (3OAR121), EC 1.1.1.100
   3-oxo-cis-dodec-5-enoyl-[acyl-carrier protein] + H+ + NADPH → (R)-3-hydroxy-cis-dodec-5-enoyl-[acyl-carrier protein] + NADP+  (cytosol)
   Genes: PotMrB4_RS06385 [WP_044409491_1] or fabG [WP_044412409_1] or WP_074968329.1 or WP_074968492.1 or WP_074970221.1 or WP_074971778.1

66. 3-hydroxyacyl-[acyl-carrier-protein] dehydratase (n-C12:1) (3HAD121), EC 4.2.1.61
   (R)-3-hydroxy-cis-dodec-5-enoyl-[acyl-carrier protein] → H2O + Trans-3-cis-5-dodecenoyl-[acyl-carrier protein]  (cytosol)
   Genes: fabA [WP_044413996_1] or fabZ [WP_044414358_1]

67. Enoyl-[acyl-carrier-protein] reductase (NADH) (n-C12:1) (EAR121x), EC 1.3.1.9
   H+ + NADH + Trans-3-cis-5-dodecenoyl-[acyl-carrier protein] → Cis-dodec-5-enoyl-[acyl-carrier protein] (n-C12:1) + NAD+  (cytosol)
   Genes: WP_074967654.1 or WP_074968209.1

68. 3-oxoacyl-[acyl-carrier-protein] synthase (n-C14:1) (3OAS141), EC 2.3.1.41
   Cis-dodec-5-enoyl-[acyl-carrier protein] (n-C12:1) + H+ + Malonyl-[acyl-carrier protein] → 3-oxo-cis-myristol-7-eoyl-[acyl-carrier protein] + Acyl carrier protein + CO2  (cytosol)
   Genes: PotMrB4_RS26070 [WP_044406764_1] or WP_074969117.1 or fabB [WP_074972506_1] or WP_074974133.1

69. 3-oxoacyl-[acyl-carrier-protein] reductase (n-C14:1) (3OAR141), EC 1.1.1.100
   3-oxo-cis-myristol-7-eoyl-[acyl-carrier protein] + H+ + NADPH → (R)-3-hydroxy-cis-myristol-7-eoyl-[acyl-carrier protein] + NADP+  (cytosol)
   Genes: PotMrB4_RS06385 [WP_044409491_1] or fabG [WP_044412409_1] or WP_074968329.1 or WP_074968492.1 or WP_074970221.1 or WP_074971778.1

70. 3-hydroxyacyl-[acyl-carrier-protein] dehydratase (n-C14:1) (3HAD141), EC 4.2.1.61
   (R)-3-hydroxy-cis-myristol-7-eoyl-[acyl-carrier protein] → H2O + Trans-3-cis-7-myristoleoyl-[acyl-carrier protein]  (cytosol)
   Genes: fabA [WP_044413996_1] or fabZ [WP_044414358_1]

71. Enoyl-[acyl-carrier-protein] reductase (NADH) (n-C14:1) (EAR141x), EC 1.3.1.9
   H+ + NADH + Trans-3-cis-7-myristoleoyl-[acyl-carrier protein] → NAD+ + Cis-tetradec-7-enoyl-[acyl-carrier protein] (n-C14:1)  (cytosol)
   Genes: WP_074967654.1 or WP_074968209.1

72. Enoyl-[acyl-carrier-protein] reductase (NADPH) (n-C14:1) (EAR141y), EC 1.3.1.10
   H+ + NADPH + Trans-3-cis-7-myristoleoyl-[acyl-carrier protein] → NADP+ + Cis-tetradec-7-enoyl-[acyl-carrier protein] (n-C14:1)  (cytosol)
   Genes: WP_074968209.1

73. Enoyl-[acyl-carrier-protein] reductase (NADPH) (n-C12:1) (EAR121y), EC 1.3.1.10
   H+ + NADPH + Trans-3-cis-5-dodecenoyl-[acyl-carrier protein] → Cis-dodec-5-enoyl-[acyl-carrier protein] (n-C12:1) + NADP+  (cytosol)
   Genes: WP_074968209.1

74. Enoyl-[acyl-carrier-protein] reductase (NADPH) (n-C8:0) (EAR80y), EC 2.3.1.86
   H+ + NADPH + Trans-Oct-2-enoyl-[acyl-carrier protein] → NADP+ + Octanoyl-ACP (n-C8:0ACP)  (cytosol)
   Genes: WP_074968209.1

75. Enoyl-[acyl-carrier-protein] reductase (NADPH) (n-C6:0) (EAR60y), EC 2.3.1.86
   H+ + NADPH + Trans-Hex-2-enoyl-[acyl-carrier protein] → Hexanoyl-ACP (n-C6:0ACP) + NADP+  (cytosol)
   Genes: WP_074968209.1

76. Enoyl-[acyl-carrier-protein] reductase (NADPH) (n-C4:0) (EAR40y), EC 2.3.1.86
   But-2-enoyl-[acyl-carrier protein] + H+ + NADPH → Butyryl-ACP (n-C4:0ACP) + NADP+  (cytosol)
   Genes: WP_074968209.1

77. D-alanine-D-alanine ligase (reversible) (ALAALAr), EC 6.3.2.4
   2 D-Alanine + ATP ⇌ ADP + D-Alanyl-D-alanine + H+ + Phosphate  (cytosol)
   Genes: WP_044409550.1 or WP_074972105.1

78. UDP-N-acetylmuramoyl-L-alanyl-D-glutamyl-meso-2,6-diaminopimeloyl-D-alanyl-D-alanine synthetase (UGMDDS), EC 6.3.2.10
   D-Alanyl-D-alanine + ATP + UDP-N-acetylmuramoyl-L-alanyl-D-gamma-glutamyl-meso-2,6-diaminopimelate → ADP + H+ + Phosphate + UDP-N-acetylmuramoyl-L-alanyl-D-glutamyl-meso-2,6-diaminopimeloyl-D-alanyl-D-alanine  (cytosol)
   Genes: WP_074971599.1

79. Phospho-N-acetylmuramoyl-pentapeptide-transferase (meso-2,6-diaminopimelate) (PAPPT3), EC 2.7.8.13
   Undecaprenyl phosphate + UDP-N-acetylmuramoyl-L-alanyl-D-glutamyl-meso-2,6-diaminopimeloyl-D-alanyl-D-alanine → Undecaprenyl-diphospho-N-acetylmuramoyl-L-alanyl-D-glutamyl-meso-2,6-diaminopimeloyl-D-alanyl-D-alanine + UMP  (cytosol)
   Genes: mraY [WP_044409566_1]

80. UDP-N-acetylglucosamine-N-acetylmuramyl-(pentapeptide)pyrophosphoryl-undecaprenol N-acetylglucosamine transferase (UAGPT3), EC 2.4.1.227
   UDP-N-acetyl-D-glucosamine + Undecaprenyl-diphospho-N-acetylmuramoyl-L-alanyl-D-glutamyl-meso-2,6-diaminopimeloyl-D-alanyl-D-alanine → H+ + Undecaprenyl-diphospho-N-acetylmuramoyl-(N-acetylglucosamine)-L-ala-D-glu-meso-2,6-diaminopimeloyl-D-ala-D-ala + UDP  (cytosol)
   Genes: WP_074971596.1

81. Ethanolamine ammonia-lyase (ETHAAL), EC 4.3.1.7
   Ethanolamine → Acetaldehyde + Ammonium  (cytosol)
   Genes: PotMrB4_RS04510 [WP_044402363_1] and WP_074972899.1

82. Fatty-acid-CoA ligase (decanoate transport via vectoral Co-A coupling) (FACOAL100t2pp)
   ATP [cytosol] + CoA [cytosol] + Decanoate (n-C10:0) [periplasm] + H+ [periplasm] → AMP [cytosol] + Decanoyl-CoA (n-C10:0CoA) [cytosol] + H+ [cytosol] + Diphosphate [cytosol]
   Genes: WP_044413452.1 or WP_074969127.1 or WP_074971128.1 or WP_074971196.1 or WP_074971442.1 or WP_074972837.1 or WP_074973439.1

83. Fatty-acid-CoA thioesterase (decanoate) (FACOAE100), EC 3.1.2.2
   Decanoyl-CoA (n-C10:0CoA) + H2O → CoA + Decanoate (n-C10:0) + H+  (cytosol)
   Genes: tesB [WP_074973104_1]

84. Fatty-acid-CoA ligase (dodecanoate transport via vectoral Co-A coupling) (FACOAL120t2pp)
   ATP [cytosol] + CoA [cytosol] + Dodecanoate (n-C12:0) [periplasm] + H+ [periplasm] → AMP [cytosol] + Dodecanoyl-CoA (n-C12:0CoA) [cytosol] + H+ [cytosol] + Diphosphate [cytosol]
   Genes: WP_044413452.1 or WP_074969127.1 or WP_074971128.1 or WP_074971196.1 or WP_074971442.1 or WP_074972837.1 or WP_074973439.1

85. Fatty-acid-CoA thioesterase (dodecanoate) (FACOAE120), EC 3.1.2.2
   Dodecanoyl-CoA (n-C12:0CoA) + H2O → CoA + Dodecanoate (n-C12:0) + H+  (cytosol)
   Genes: tesB [WP_074973104_1]

86. Fatty-acid-CoA ligase (tetradecanoate transport via vectoral Co-A coupling) (FACOAL140t2pp)
   ATP [cytosol] + CoA [cytosol] + H+ [periplasm] + Tetradecanoate (n-C14:0) [periplasm] → AMP [cytosol] + H+ [cytosol] + Diphosphate [cytosol] + Tetradecanoyl-CoA (n-C14:0CoA) [cytosol]
   Genes: WP_044413452.1 or WP_074969127.1 or WP_074971128.1 or WP_074971196.1 or WP_074971442.1 or WP_074972837.1 or WP_074973439.1

87. Fatty-acid-CoA thioesterase (tetradecanoate) (FACOAE140), EC 3.1.2.2
   H2O + Tetradecanoyl-CoA (n-C14:0CoA) → CoA + H+ + Tetradecanoate (n-C14:0)  (cytosol)
   Genes: PotMrB4_RS27830 [WP_044409907_1] or tesB [WP_074973104_1]

88. Fatty-acid-CoA ligase (tetradecenoate transport via vectoral Co-A coupling) (FACOAL141t2pp)
   ATP [cytosol] + CoA [cytosol] + H+ [periplasm] + Tetradecenoate (n-C14:1) [periplasm] → AMP [cytosol] + H+ [cytosol] + Diphosphate [cytosol] + Tetradecenoyl-CoA (n-C14:1CoA) [cytosol]
   Genes: WP_074971128.1 or WP_074971196.1 or WP_074972837.1 or WP_074973439.1

89. Fatty-acid-CoA thioesterase (tetradecenoate) (FACOAE141)
   H2O + Tetradecenoyl-CoA (n-C14:1CoA) → CoA + H+ + Tetradecenoate (n-C14:1)  (cytosol)
   Genes: tesB [WP_074973104_1]

90. Fatty-acid-CoA ligase (hexadecanoate transport via vectoral Co-A coupling) (FACOAL160t2pp)
   ATP [cytosol] + CoA [cytosol] + H+ [periplasm] + Hexadecanoate (n-C16:0) [periplasm] → AMP [cytosol] + H+ [cytosol] + Palmitoyl-CoA (n-C16:0CoA) [cytosol] + Diphosphate [cytosol]
   Genes: WP_044413452.1 or WP_074969127.1 or WP_074971128.1 or WP_074971196.1 or WP_074971442.1 or WP_074972837.1 or WP_074973439.1

91. Fatty-acid-CoA thioesterase (hexadecanoate) (FACOAE160), EC 3.1.2.22
   H2O + Palmitoyl-CoA (n-C16:0CoA) → CoA + H+ + Hexadecanoate (n-C16:0)  (cytosol)
   Genes: PotMrB4_RS27830 [WP_044409907_1] or tesB [WP_074973104_1]

92. Fatty-acid-CoA ligase (hexadecenoate transport via vectoral Co-A coupling) (FACOAL161t2pp)
   ATP [cytosol] + CoA [cytosol] + H+ [periplasm] + Hexadecenoate (n-C16:1) [periplasm] → AMP [cytosol] + H+ [cytosol] + Hexadecenoyl-CoA (n-C16:1CoA) [cytosol] + Diphosphate [cytosol]
   Genes: WP_074971128.1 or WP_074971196.1 or WP_074972837.1 or WP_074973439.1

93. Fatty-acid-CoA thioesterase (hexadecenoate) (FACOAE161)
   H2O + Hexadecenoyl-CoA (n-C16:1CoA) → CoA + H+ + Hexadecenoate (n-C16:1)  (cytosol)
   Genes: PotMrB4_RS27830 [WP_044409907_1] or tesB [WP_074973104_1]

94. Fatty-acid-CoA ligase (octadecanoate transport via vectoral Co-A coupling) (FACOAL180t2pp)
   ATP [cytosol] + CoA [cytosol] + H+ [periplasm] + Octadecanoate (n-C18:0) [periplasm] → AMP [cytosol] + H+ [cytosol] + Diphosphate [cytosol] + Stearoyl-CoA (n-C18:0CoA) [cytosol]
   Genes: WP_074971128.1 or WP_074971196.1 or WP_074972837.1 or WP_074973439.1

95. Fatty-acid-CoA thioesterase (octadecanoate) (FACOAE180), EC 3.1.2.2
   H2O + Stearoyl-CoA (n-C18:0CoA) → CoA + H+ + Octadecanoate (n-C18:0)  (cytosol)
   Genes: tesB [WP_074973104_1]

96. Fatty-acid-CoA ligase (octadecenoate transport via vectoral Co-A coupling) (FACOAL181t2pp)
   ATP [cytosol] + CoA [cytosol] + H+ [periplasm] + Octadecenoate (n-C18:1) [periplasm] → AMP [cytosol] + H+ [cytosol] + Octadecenoyl-CoA (n-C18:1CoA) [cytosol] + Diphosphate [cytosol]
   Genes: WP_074971128.1 or WP_074971196.1 or WP_074972837.1 or WP_074973439.1

97. Fatty-acid-CoA thioesterase (octadecenoate) (FACOAE181)
   H2O + Octadecenoyl-CoA (n-C18:1CoA) → CoA + H+ + Octadecenoate (n-C18:1)  (cytosol)
   Genes: tesB [WP_074973104_1]

98. Fatty-acid-CoA ligase (hexanoate transport via vectoral Co-A coupling) (FACOAL60t2pp)
   ATP [cytosol] + CoA [cytosol] + H+ [periplasm] + Hexanoate (n-C6:0) [periplasm] → AMP [cytosol] + H+ [cytosol] + Hexanoyl-CoA (n-C6:0CoA) [cytosol] + Diphosphate [cytosol]
   Genes: WP_044413452.1 or WP_074969127.1 or WP_074971128.1 or WP_074971196.1 or WP_074971442.1 or WP_074972837.1 or WP_074973439.1

99. Fatty-acid-CoA thioesterase (hexanoate) (FACOAE60)
   H2O + Hexanoyl-CoA (n-C6:0CoA) → CoA + H+ + Hexanoate (n-C6:0)  (cytosol)
   Genes: tesB [WP_074973104_1]

100. Fatty-acid-CoA ligase (octanoate transport via vectoral Co-A coupling) (FACOAL80t2pp)
   ATP [cytosol] + CoA [cytosol] + H+ [periplasm] + Octanoate (n-C8:0) [periplasm] → AMP [cytosol] + H+ [cytosol] + Octanoyl-CoA (n-C8:0CoA) [cytosol] + Diphosphate [cytosol]
   Genes: WP_044413452.1 or WP_074969127.1 or WP_074971128.1 or WP_074971196.1 or WP_074971442.1 or WP_074972837.1 or WP_074973439.1

101. Fatty-acid-CoA thioesterase (octanoate) (FACOAE80)
   H2O + Octanoyl-CoA (n-C8:0CoA) → CoA + H+ + Octanoate (n-C8:0)  (cytosol)
   Genes: tesB [WP_074973104_1]

102. Glucosamine-1-phosphate N-acetyltransferase (G1PACT), EC 2.3.1.157
   Acetyl-CoA + D-Glucosamine 1-phosphate → N-Acetyl-D-glucosamine 1-phosphate + CoA + H+  (cytosol)
   Genes: WP_074969821.1

103. UDP-N-acetylglucosamine diphosphorylase (UAGDP), EC 2.7.7.23
   N-Acetyl-D-glucosamine 1-phosphate + H+ + UTP → Diphosphate + UDP-N-acetyl-D-glucosamine  (cytosol)
   Genes: WP_074969821.1

104. UDP-N-acetylglucosamine 1-carboxyvinyltransferase (UAGCVT), EC 2.5.1.7
   Phosphoenolpyruvate + UDP-N-acetyl-D-glucosamine → Phosphate + UDP-N-acetyl-3-O-(1-carboxyvinyl)-D-glucosamine  (cytosol)
   Genes: murA [WP_074971620_1]

105. UDP-N-acetylenolpyruvoylglucosamine reductase (UAPGR), EC 1.3.1.98
   H+ + NADPH + UDP-N-acetyl-3-O-(1-carboxyvinyl)-D-glucosamine → NADP+ + UDP-N-acetylmuramate  (cytosol)
   Genes: WP_074968653.1

106. UDP-N-acetylmuramoyl-L-alanine synthetase (UAMAS), EC 6.3.2.8
   L-Alanine + ATP + UDP-N-acetylmuramate → ADP + H+ + Phosphate + UDP-N-acetylmuramoyl-L-alanine  (cytosol)
   Genes: murC [WP_044409553_1]

107. UDP-N-acetylmuramoyl-L-alanyl-D-glutamate synthetase (UAMAGS), EC 6.3.2.9
   ATP + D-Glutamate + UDP-N-acetylmuramoyl-L-alanine → ADP + H+ + Phosphate + UDP-N-acetylmuramoyl-L-alanyl-D-glutamate  (cytosol)
   Genes: WP_074971598.1

108. UDP-N-acetylmuramoyl-L-alanyl-D-glutamyl-meso-2,6-diaminopimelate synthetase (UAAGDS), EC 6.3.2.13
   Meso-2,6-Diaminoheptanedioate + ATP + UDP-N-acetylmuramoyl-L-alanyl-D-glutamate → ADP + H+ + Phosphate + UDP-N-acetylmuramoyl-L-alanyl-D-gamma-glutamyl-meso-2,6-diaminopimelate  (cytosol)
   Genes: WP_074971600.1

109. Alpha-D-glucose cytidylyltransferase (G1PCTYT), EC 2.7.7.33
   CTP + D-Glucose 1-phosphate + H+ ⇌ Diphosphate + CDP-glucose  (cytosol)

110. CDP glucose 4 6 dehydratase (CDPGLC46DH), EC 4.2.1.45
   CDP-glucose → H2O + CDP-4-dehydro-6-deoxy-D-glucose  (cytosol)

111. CDP 4 dehydro 6 deoxyglucose reductase (CDP4D6DGLCRx)
   H+ + NADH + CDP-4-dehydro-6-deoxy-D-glucose → H2O + NAD+ + CDP-4-dehydro-3-6-dideoxy-D-glucose  (cytosol)

112. CDP abequose synthase (CDPABEQS)
   H+ + NADH + CDP-4-dehydro-3-6-dideoxy-D-glucose → NAD+ + CDP-abequose  (cytosol)

113. Abequosyl transferase (UDCPAT)
   CDP-abequose + Undecaprenyl diphosphate galactose-rhamnose-mannose → CDP + H+ + Undecaprenyl diphosphate galactose-rhamnose-mannose-abequose  (cytosol)

114. O-antigen Acetyl-Transferase (OACT)
   Acetyl-CoA + Undecaprenyl diphosphate galactose-rhamnose-mannose-abequose → CoA + Undecaprenyl diphosphate galactose-rhamnose-mannose-abequose-acetyl  (cytosol)

115. Glucose-1-phosphate thymidylyltransferase (G1PTT), EC 2.7.7.24
   DTTP + D-Glucose 1-phosphate + H+ → DTDPglucose + Diphosphate  (cytosol)
   Genes: WP_074973892.1 or WP_074973900.1

116. DTDPglucose 4,6-dehydratase (TDPGDH), EC 4.2.1.46
   DTDPglucose → DTDP-4-dehydro-6-deoxy-D-glucose + H2O  (cytosol)
   Genes: WP_044408214.1 or WP_074971571.1 or WP_074973886.1

117. DTDP-4-dehydrorhamnose 3,5-epimerase (TDPDRE), EC 5.1.3.13
   DTDP-4-dehydro-6-deoxy-D-glucose → DTDP-4-dehydro-6-deoxy-L-mannose  (cytosol)
   Genes: WP_074973890.1

118. DTDP-4-dehydrorhamnose reductase (TDPDRR), EC 1.1.1.133
   DTDP-4-dehydro-6-deoxy-L-mannose + H+ + NADPH → DTDP-L-rhamnose + NADP+  (cytosol)
   Genes: WP_074972253.1 or WP_074973888.1

119. Rhamnosyl transferase (UDCPRT)
   DTDP-L-rhamnose + Undecaprenyl diphosphate galactose → DTDP + H+ + Undecaprenyl diphosphate galactose-rhamnose  (cytosol)

120. Mannosyl transferase (UDCPMT)
   GDP-D-mannose + Undecaprenyl diphosphate galactose-rhamnose → GDP + H+ + Undecaprenyl diphosphate galactose-rhamnose-mannose  (cytosol)

121. UTP-glucose-1-phosphate uridylyltransferase (irreversible) (GALUi), EC 2.7.7.9
   D-Glucose 1-phosphate + H+ + UTP → Diphosphate + UDPglucose  (cytosol)
   Genes: galU [WP_074972625_1]

122. UDPglucose 6-dehydrogenase (UDPGD), EC 1.1.1.22
   H2O + 2 NAD+ + UDPglucose → 3 H+ + 2 NADH + UDP-D-glucuronate  (cytosol)
   Genes: WP_074970333.1 or WP_074971315.1 or WP_074972623.1

123. Glutamine-fructose-6-phosphate transaminase (GF6PTA), EC 2.6.1.16
   D-Fructose 6-phosphate + L-Glutamine → D-Glucosamine 6-phosphate + L-Glutamate  (cytosol)
   Genes: WP_044409990.1

124. Phosphoglucosamine mutase (PGAMT), EC 5.4.2.10
   D-Glucosamine 1-phosphate ⇌ D-Glucosamine 6-phosphate  (cytosol)
   Genes: glmM [WP_074970385_1]

125. Glutamate racemase (GLUR), EC 5.1.1.3
   D-Glutamate ⇌ L-Glutamate  (cytosol)
   Genes: WP_074973497.1

126. Myo-inositol 1-phosphatase (MI1PP), EC 3.1.3.25
   H2O + 1D-myo-Inositol 1-phosphate → Myo-Inositol + Phosphate  (cytosol)
   Genes: suhB [WP_044406015_1] or WP_074972847.1

127. Undecaprenyl-diphosphatase (UDCPDP)
   H2O + Undecaprenyl diphosphate → H+ + Phosphate + Undecaprenyl phosphate  (cytosol)
   Genes: WP_074967584.1

128. Undecaprenol-phosphate galactosephosphotransferase (UDCPGT)
   2 H+ + Undecaprenyl phosphate + UDPgalactose → UMP + Undecaprenyl diphosphate galactose  (cytosol)

129. GDP-mannose phyrophosphatase (GDPMNP), EC 3.6.1.21
   GDP-D-mannose + H2O → GMP + 2 H+ + D-Mannose 1-phosphate  (cytosol)

130. Mannose-1-phosphate guanylyltransferase (GDP) (MAN1PT2), EC 2.7.7.22
   GDP + H+ + D-Mannose 1-phosphate → GDP-D-mannose + Phosphate  (cytosol)
   Genes: WP_074967484.1 or PotMrB4_RS13075 [WP_074971313_1]